One subsystem of Escherichia coli K12 SEED model (migp11/consistency-analysis), a genome-scale metabolic model of Escherichia coli K-12: 4 reactions and 3 genes.

- NADH + O2 + H+ + Phenylpropanoate => NAD + cis-3-(3-carboxyethyl)-3,5-cyclohexadiene-1,2-diol in the cytosol. 3-phenylpropanoate,NADH:oxygen oxidoreductase (2,3-hydroxylating) (EC 1.14.12.19), encoded by peg.2508 and peg.2509.
- NAD + cis-3-(3-carboxyethyl)-3,5-cyclohexadiene-1,2-diol <=> NADH + H+ + 2,3-Dihydroxyphenylpropanoate in the cytosol. 2,3-dihydroxyphenylpropionate dehydrogenase (EC 1.3.1.-), encoded by peg.2511.
- NADH + O2 + H+ + (E)-Cinnamate => NAD + cis-3-(3-Carboxyethenyl)-3,5-cyclohexadiene-1,2-diol in the cytosol. trans-Cinnamate,NADH:oxygen oxidoreductase (2,3-hydroxylating) (EC 1.14.12.19), encoded by peg.2508 and peg.2509.
- NAD + cis-3-(3-Carboxyethenyl)-3,5-cyclohexadiene-1,2-diol <=> NADH + H+ + 2,3-dihydroxicinnamic acid in the cytosol. 2,3-dihydroxycinnamate dehydrogenase (EC 1.3.1.-), encoded by peg.2511.

Subsystem: Phenylpropionate Degradation